One subsystem of KBase model GCF_000269985.1, a genome-scale metabolic model of Kitasatospora setae KM-6054: 3 reactions and 3 genes.
The model file names no subsystems; reactions are grouped by the subsystem or pathway that their identifiers have in BiGG, VMH, KEGG or MetaCyc, so a group may be only a fragment of its pathway.

- ATP + Acetate <-> ADP + Acetylphosphate in the cytosol. ATP:acetate phosphotransferase (EC 2.7.2.1, 2.7.2.15), encoded by KSE_RS24990.
- Phosphate + Acetyl-CoA <-> CoA + Acetylphosphate in the cytosol. acetyl-CoA:phosphate acetyltransferase (EC 2.3.1.8), encoded by KSE_RS24995.
- O2 + 2-Oxoglutarate + Taurine -> CO2 + Succinate + Sulfite + Aminoacetaldehyde in the cytosol. Taurine, 2-oxoglutarate:O2 oxidoreductase (sulfite-forming) (EC 1.14.11.17), encoded by KSE_RS35060.

Subsystem: Taurine and hypotaurine metabolism